Alternate Carbon Metabolism in Phocaeicola vulgatus ATCC 8482
Subsystem of Bacteroides vulgatus ATCC 8482 (cgj-tang/MAMBO_MCMC_run), a genome-scale metabolic model of Phocaeicola vulgatus ATCC 8482. It holds 60 reactions and 98 genes.
The model file names no subsystems; reactions are grouped by the subsystem or pathway that their identifiers have in BiGG, VMH, KEGG or MetaCyc, so a group may be only a fragment of its pathway.

- (S)-propane-1,2-diol [extracellular] <=> (S)-propane-1,2-diol [cytosol]. S-Propane-1,2-diol facilitated transport, no gene assigned.
- H+ + (S)-lactaldehyde + NADH <=> (S)-propane-1,2-diol + NAD+ in the cytosol. lacaldehyde reductase (S-propane-1,2-diol forming) (EC 1.1.1.77), encoded by 435590.12.peg.210 or 435590.12.peg.1338.
- D-ribulose 5-phosphate(2-) <=> D-Arabinose 5-phosphate in the cytosol. arabinose-5-phosphate isomerase (EC 5.3.1.13), encoded by 435590.12.peg.1359.
- N-acetylneuraminate => N-acetyl-D-mannosamine + pyruvate in the cytosol. N-Acetylneuraminate lyase (EC 4.1.3.3), encoded by 435590.12.peg.4390.
- N-acetyl-D-glucosamine 6-phosphate(2-) + H2O => acetate + D-Glucosamine 6-phosphate in the cytosol. N-acetylglucosamine-6-phosphate deacetylase (EC 3.5.1.25), encoded by 435590.12.peg.4407 or 435590.12.peg.60.
- D-Glucosamine 6-phosphate + H2O => D-Fructose 6-phosphate + Ammonium in the cytosol. glucosamine-6-phosphate deaminase (EC 3.5.99.6), encoded by 435590.12.peg.4393 or 435590.12.peg.4394.
- D-Mannose 6-phosphate <=> D-Fructose 6-phosphate in the cytosol. mannose-6-phosphate isomerase (EC 5.3.1.8), encoded by 435590.12.peg.1822.
- methanol + NAD+ <=> formaldehyde + H+ + NADH in the cytosol. alcohol dehydrogenase (methanol) (EC 1.1.1.1), no gene assigned.
- D-Glyceraldehyde + H+ + NADH <=> Glycerol + NAD+ in the cytosol. alcohol dehydrogenase (glycerol) (EC 1.1.1.1), encoded by 435590.12.peg.812.
- ATP + Glycerol => ADP + Glycerol 3-phosphate + H+ in the cytosol. glycerol kinase (EC 2.1.4.1), encoded by 435590.12.peg.383.
- Glycerol 3-phosphate + NADP+ <=> Dihydroxyacetone phosphate + H+ + NADPH in the cytosol. glycerol-3-phosphate dehydrogenase (NADP) (EC 1.1.1.94), encoded by 435590.12.peg.4381.
- Dihydroxyacetone phosphate + H2O => glycerone + phosphate in the cytosol. alkaline phosphatase (EC 3.1.3.1), encoded by 435590.12.peg.2734 or 435590.12.peg.1604.
- L-Rhamnulose 1-phosphate <=> Dihydroxyacetone phosphate + (S)-lactaldehyde in the cytosol. Rhamnulose-1-phosphate aldolase (EC 4.1.2.19), encoded by 435590.12.peg.636.
- H2O + (S)-lactaldehyde + NAD+ => 2 H+ + (S)-lactate + NADH in the cytosol. lactaldehyde dehydrogenase (EC 1.2.1.21), encoded by 435590.12.peg.1917.
- butanol + NAD+ <=> Butanal + H+ + NADH in the cytosol. alcohol dehydrogenase (butanol) (EC 1.1.1.-), encoded by 435590.12.peg.3213.
- D-Altronate => 2-Dehydro-3-deoxy-D-gluconate + H2O in the cytosol. altronate hydrolase (EC 4.2.1.7), encoded by 435590.12.peg.3254.
- 2-Dehydro-3-deoxy-D-gluconate + ATP => 2-Dehydro-3-deoxy-D-gluconate 6-phosphate + ADP + H+ in the cytosol. 2-dehydro-3-deoxygluconokinase (EC 2.7.1.178, 2.7.1.45), encoded by 435590.12.peg.2829 or 435590.12.peg.3256.
- L-arabinose <=> L-Ribulose in the cytosol. L-arabinose isomerase (EC 5.3.1.4), encoded by 435590.12.peg.2472.
- ATP + L-Ribulose => ADP + H+ + L-Ribulose 5-phosphate in the cytosol. L-ribulokinase (L-ribulose) (EC 2.7.1.16), encoded by 435590.12.peg.2471.
- L-Ribulose 5-phosphate <=> D-xylulose 5-phosphate(2-) in the cytosol. L-ribulose-phosphate 4-epimerase (EC 5.1.3.4), encoded by 435590.12.peg.2473.
- ATP + 2-deoxy-D-ribose => 2-deoxy-D-ribose 5-phosphate(2-) + ADP + H+ in the cytosol. Deoxyribokinase (EC 2.7.1.15), encoded by 435590.12.peg.2776 or 435590.12.peg.887.
- L-fucose <=> L-fuculose in the cytosol. L-fucose isomerase (EC 5.3.1.25), encoded by 435590.12.peg.1470.
- H2O + Melibiose => D-Galactose + D-glucose in the cytosol. a-galactosidase (melibiose) (EC 3.2.1.22), encoded by 435590.12.peg.796 or 435590.12.peg.786.
- D-glucose <=> D-Fructose in the cytosol. xylose isomerase (EC 5.3.1.5), encoded by 435590.12.peg.4218.
- ATP + D-Fructose => ADP + D-Fructose 6-phosphate + H+ in the cytosol. hexokinase (D-fructose:ATP) (EC 2.7.1.1), encoded by 435590.12.peg.1360 or 435590.12.peg.1787.
- D-glucuronate <=> D-Fructuronate in the cytosol. glucuronate isomerase (D-glucuronate) (EC 5.3.1.12), encoded by 435590.12.peg.3275.
- D-Mannonate + NAD+ <=> D-Fructuronate + H+ + NADH in the cytosol. Mannonate oxidoreductase (EC 1.1.1.57), encoded by 435590.12.peg.2323 or 435590.12.peg.1348.
- D-Galacturonate <=> D-Tagaturonate in the cytosol. glucuronate isomerase (D-galacturonate) (EC 5.3.1.12), encoded by 435590.12.peg.3275.
- D-Altronate + NAD+ <=> H+ + NADH + D-Tagaturonate in the cytosol. tagaturonate reductase (EC 1.1.1.58), encoded by 435590.12.peg.3276.
- ATP + D-Mannose => ADP + H+ + D-Mannose 6-phosphate in the cytosol. hexokinase (D-mannose:ATP) (EC 2.7.1.7), no gene assigned.
- D-Mannose 1-phosphate <=> D-Mannose 6-phosphate in the cytosol. phosphomannomutase (EC 5.4.2.8), encoded by 435590.12.peg.49.
- 4-Hydroxy-2-oxopentanoate => acetaldehyde + pyruvate in the cytosol. 4-hydroxy-2-oxopentanoate aldolase (EC 4.1.3.39), encoded by 435590.12.peg.2831 or 435590.12.peg.4303.
- H2O + Lactose => D-Galactose + D-glucose in the cytosol. b-galactosidase (EC 3.2.1.23), encoded by 435590.12.peg.568 or 435590.12.peg.2862 or 435590.12.peg.645 or 435590.12.peg.171 or 435590.12.peg.2373 or 435590.12.peg.4102 or 435590.12.peg.420 or 435590.12.peg.1234 or 435590.12.peg.2320 or 435590.12.peg.191 or 435590.12.peg.3104 or 435590.12.peg.418 or 435590.12.peg.1936 or 435590.12.peg.319 or 435590.12.peg.2868 or 435590.12.peg.569 or 435590.12.peg.1895 or 435590.12.peg.190 or 435590.12.peg.2869 or 435590.12.peg.1462 or 435590.12.peg.1937 or 435590.12.peg.2310 or 435590.12.peg.1057 or 435590.12.peg.524 or 435590.12.peg.4408 or 435590.12.peg.1913 or 435590.12.peg.189.
- H2O + maltotriose => D-glucose + Maltose in the cytosol. Maltodextrin glucosidase (maltotriose) (EC 3.2.1.20), no gene assigned.
- Maltose + maltotriose => D-glucose + Maltotetraose in the cytosol. Amylomaltase (maltotriose) (EC 2.4.1.25), encoded by 435590.12.peg.1486.
- Maltose + Maltotetraose => D-glucose + maltopentaose in the cytosol. Amylomaltase (maltotetraose) (EC 2.4.1.25), encoded by 435590.12.peg.1486.
- Maltose + maltopentaose => D-glucose + Maltohexaose in the cytosol. Amylomaltase (maltopentaose) (EC 2.4.1.25), encoded by 435590.12.peg.1486.
- Maltose + Maltohexaose => D-glucose + maltoheptaose in the cytosol. Amylomaltase (maltohexaose) (EC 2.4.1.25), encoded by 435590.12.peg.1486.
- Acetyl-CoA + Maltose <=> Acetyl-maltose + CoA in the cytosol. maltose O-acetyltransferase (EC 2.3.1.79), encoded by 435590.12.peg.737 or 435590.12.peg.1662 or 435590.12.peg.4450 or 435590.12.peg.3488.
- (R)-methylmalonyl-CoA(5-) <=> (S)-methylmalonyl-CoA(5-) in the cytosol. methylmalonyl-CoA epimerase (EC 5.1.99.1), encoded by 435590.12.peg.2655.
- H+ + (S)-methylmalonyl-CoA(5-) => CO2 + Propanoyl-CoA in the cytosol. Methylmalonyl-CoA decarboxylase (EC 4.1.1.9), encoded by 435590.12.peg.2651 or 435590.12.peg.2654.
- phosphate + Propanoyl-CoA => CoA + Propanoyl phosphate in the cytosol. Phosphate acetyltransferase (EC 2.3.1.8), encoded by 435590.12.peg.555.
- ADP + Propanoyl phosphate <=> ATP + propionate in the cytosol. Propionate kinase (EC 2.7.2.1), encoded by 435590.12.peg.556.
- D-Mannonate => 2-Dehydro-3-deoxy-D-gluconate + H2O in the cytosol. D-mannonate hydrolyase (EC 4.2.1.8), encoded by 435590.12.peg.2322 or 435590.12.peg.1349 or 435590.12.peg.3235.
- 2-Oxobutanoate + CoA => Formate + Propanoyl-CoA in the cytosol. 2-Oxobutanoate formate lyase (EC 2.3.1.54), encoded by 435590.12.peg.1526 or 435590.12.peg.3074.
- ATP + D-Tagatose 6-phosphate => ADP + H+ + D-Tagatose 1,6-biphosphate in the cytosol. Phosphofructokinase (EC 2.7.1.11), encoded by 435590.12.peg.3753 or 435590.12.peg.2108 or 435590.12.peg.1102 or 435590.12.peg.2069.
- 2-phosphonatoglycolate(3-) + H2O => glycolate + phosphate in the cytosol. Phosphoglycolate phosphatase (EC 3.1.3.18), encoded by 435590.12.peg.2109 or 435590.12.peg.1613 or 435590.12.peg.3871.
- alpha-D-Ribose 1-phosphate <=> alpha-D-Ribose 5-phosphate in the cytosol. phosphopentomutase (EC 5.4.2.7), no gene assigned.
- ATP + D-ribose => ADP + H+ + alpha-D-Ribose 5-phosphate in the cytosol. ribokinase (EC 2.7.1.15), encoded by 435590.12.peg.2776 or 435590.12.peg.887.
- L-Rhamnose <=> L-Rhamnulose in the cytosol. L-rhamnose isomerase (EC 5.3.1.14), encoded by 435590.12.peg.634.
- ATP + L-Rhamnulose => ADP + H+ + L-Rhamnulose 1-phosphate in the cytosol. rhamnulokinase (EC 2.7.1.5), encoded by 435590.12.peg.633.
- H2O + Sucrose => D-Fructose + D-glucose in the cytosol. sucrose hydrolyzing enzyme (EC 3.2.1.26), no gene assigned.
- UDPglucose <=> UDP-D-galactose(2-) in the cytosol. UDPglucose 4-epimerase (EC 5.1.3.2), encoded by 435590.12.peg.3029 or 435590.12.peg.4286 or 435590.12.peg.3151 or 435590.12.peg.4140.
- (2R,3R,4S,5R,6R)-3,4,5-trihydroxy-6-(hydroxymethyl)oxan-2-yl phosphate + UDPglucose <=> D-Glucose 1-phosphate + UDP-D-galactose(2-) in the cytosol. UDPglucose--hexose-1-phosphate uridylyltransferase (EC 2.7.7.12), no gene assigned.
- D-Glucose 1-phosphate <=> D-Glucose 6-phosphate in the cytosol. phosphoglucomutase (EC 5.4.2.2), encoded by 435590.12.peg.4061.
- D-Glucose 6-phosphate + UDPglucose => H+ + alpha,alpha-Trehalose 6-phosphate + UDP in the cytosol. alpha,alpha-trehalose-phosphate synthase (UDP-forming) (EC 2.4.1.15), encoded by 435590.12.peg.3473.
- H2O + alpha,alpha-Trehalose 6-phosphate => phosphate + Trehalose in the cytosol. trehalose-phosphatase (EC 3.1.3.12), encoded by 435590.12.peg.3473.
- H2O + Trehalose => 2 D-glucose in the cytosol. alpha,alpha-trehalase (EC 3.2.1.28), encoded by 435590.12.peg.394 or 435590.12.peg.397 or 435590.12.peg.394 or 435590.12.peg.397.
- aldehydo-D-xylose <=> D-xylulose in the cytosol. xylose isomerase (EC 5.3.1.5), encoded by 435590.12.peg.4218.
- ATP + D-xylulose => ADP + H+ + D-xylulose 5-phosphate(2-) in the cytosol. xylulokinase (EC 2.7.1.17), encoded by 435590.12.peg.4219.

Genes: 435590.12.peg.1359, 435590.12.peg.4390, 435590.12.peg.4407, 435590.12.peg.60, 435590.12.peg.812, 435590.12.peg.3213, 435590.12.peg.2734, 435590.12.peg.1604, 435590.12.peg.3254, 435590.12.peg.1486, 435590.12.peg.2472, 435590.12.peg.2829, 435590.12.peg.3256, 435590.12.peg.2776, 435590.12.peg.887, 435590.12.peg.1470, 435590.12.peg.4381, 435590.12.peg.4393, 435590.12.peg.4394, 435590.12.peg.796, 435590.12.peg.786, 435590.12.peg.383, 435590.12.peg.3275, 435590.12.peg.1360, 435590.12.peg.1787, 435590.12.peg.2831, 435590.12.peg.4303, 435590.12.peg.568, 435590.12.peg.2862, 435590.12.peg.645, 435590.12.peg.171, 435590.12.peg.2373, 435590.12.peg.4102, 435590.12.peg.420, 435590.12.peg.1234, 435590.12.peg.2320, 435590.12.peg.191, 435590.12.peg.3104, 435590.12.peg.418, 435590.12.peg.1936, 435590.12.peg.319, 435590.12.peg.2868, 435590.12.peg.569, 435590.12.peg.1895, 435590.12.peg.190, 435590.12.peg.2869, 435590.12.peg.1462, 435590.12.peg.1937, 435590.12.peg.2310, 435590.12.peg.1057, 435590.12.peg.524, 435590.12.peg.4408, 435590.12.peg.1913, 435590.12.peg.189, 435590.12.peg.1917, 435590.12.peg.210, 435590.12.peg.1338, 435590.12.peg.737, 435590.12.peg.1662, 435590.12.peg.4450, 435590.12.peg.3488, 435590.12.peg.1822, 435590.12.peg.2323, 435590.12.peg.1348, 435590.12.peg.2651, 435590.12.peg.2654, 435590.12.peg.2655, 435590.12.peg.2322, 435590.12.peg.1349, 435590.12.peg.3235, 435590.12.peg.1526, 435590.12.peg.3074, 435590.12.peg.3753, 435590.12.peg.2108, 435590.12.peg.1102, 435590.12.peg.2069, 435590.12.peg.2109, 435590.12.peg.1613, 435590.12.peg.3871, 435590.12.peg.4061, 435590.12.peg.49, 435590.12.peg.556, 435590.12.peg.555, 435590.12.peg.2471, 435590.12.peg.2473, 435590.12.peg.634, 435590.12.peg.633, 435590.12.peg.636, 435590.12.peg.3276, 435590.12.peg.3473, 435590.12.peg.394, 435590.12.peg.397, 435590.12.peg.3029, 435590.12.peg.4286, 435590.12.peg.3151, 435590.12.peg.4140, 435590.12.peg.4218, 435590.12.peg.4219